Triacylglycerol Degradation TG(18:3(9Z,12Z,15Z)/18:1(11Z)/18:0) (SMP0013368, PW014232)

Organism: Arabidopsis thaliana
Category: Metabolite Pathway / Metabolic

Description:
In higher plants, the primary seed storage reserve is triacylglycerol rather than carbohydrates. Thus, triacylglycerol degradation is an important pathway from which plants obtain energy for growth. First, triacylglycerol lipase, an enzyme localized to the oil body (storage vacuole) membrane, catalyzes the conversion of a triglyceride into a 1,2-diglyceride. Second, the predicted enzyme diglyceride lipase (coloured orange in the image) is theorized to catalyze the conversion of a 1,2-diglyceride iinto a 2-acylglycerol. Third, a 2-acylglycerol is spontaneously converted into a 1-monoglyceride. Fourth, acylhydrolase catalyzes the conversion of a 1-monoglyceride into glycerol. Fifth, glycerol kinase catalyzes the conversion of glycerol into glycerol 3-phosphate. Sixth, glycerol-3-phosphate dehydrogenase (coloured dark green in the image), localized to the mitochondrial inner membrane, catalyzes the conversion of glycerol 3-phosphate into glycerone phosphate.

Proteins:
glycerol kinase (NHO1, Q9M8L4); acylhydrolase (DSEL, O49523); glycerol 3-phosphate transporter (?, Z0Z000); glycerol-3-phosphate dehydrogenase (SDP6, Q9SS48); diglyceride lipase (?, Z0Z000); triacylglycerol lipase (SDP1, Q9LZA6)

Metabolites:
Adenosine diphosphate; Adenosine triphosphate; Alpha-Linolenic acid; DG(18:3(9Z,12Z,15Z)/18:1(11Z)/0:0); Glycerol; Glycerol 3-phosphate; Glycerone phosphate; Hydrogen Ion; MG(0:0/18:1(11Z)/0:0); MG(18:1(11Z)/0:0/0:0); Stearic acid; TG(18:3(9Z,12Z,15Z)/18:1(11Z)/18:0); Water; an electron-transfer quinone; cis-Vaccenic acid; electron-transfer quinol

Reactions:
1. Water + TG(18:3(9Z,12Z,15Z)/18:1(11Z)/18:0) => DG(18:3(9Z,12Z,15Z)/18:1(11Z)/0:0) + Stearic acid + Hydrogen Ion; catalysed by triacylglycerol lipase (SDP1); EC 3.1.1.3
2. DG(18:3(9Z,12Z,15Z)/18:1(11Z)/0:0) + Water => Alpha-Linolenic acid + Hydrogen Ion + MG(0:0/18:1(11Z)/0:0); catalysed by diglyceride lipase (?); EC 3.1.1.34/3.1.1.79
3. MG(0:0/18:1(11Z)/0:0) => MG(18:1(11Z)/0:0/0:0); spontaneous
4. Water + MG(18:1(11Z)/0:0/0:0) => Glycerol + Hydrogen Ion + cis-Vaccenic acid; catalysed by acylhydrolase (DSEL); EC 3.1.1.23
5. Glycerol + Adenosine triphosphate <=> Adenosine diphosphate + Hydrogen Ion + Glycerol 3-phosphate; catalysed by glycerol kinase (NHO1); EC 2.7.1.30
6. Transport: Glycerol 3-phosphate [Cytosol] => Glycerol 3-phosphate [Mitochondrial Inner Membrane]; transporter: glycerol 3-phosphate transporter (?)
7. Glycerol 3-phosphate + an electron-transfer quinone => Glycerone phosphate + electron-transfer quinol; catalysed by glycerol-3-phosphate dehydrogenase (SDP6); EC 1.1.5.3

Linked pathways:
diacylglycerol and triacylglycerol biosynthesis via TG(18:3(9Z,12Z,15Z)/18:1(11Z)/18:0)

References:
PMID 22303259, PMID 21477884, PMID 14756771, PMID 12586344, PMID 11130712, PMID 27862469, PMID 11130713